One subsystem of Eubacterium_rectale_M104_1_fna_assembly_RAST_fbamodel_SEED_model (hzauzqy/Exogenous-Nutrients), a genome-scale metabolic model of an organism or community that the file does not name: 9 reactions and 8 genes.
The model file names no subsystems; reactions are grouped by the subsystem or pathway that their identifiers have in BiGG, VMH, KEGG or MetaCyc, so a group may be only a fragment of its pathway.

1. 5-methyltetrahydrofolate:NADP+ oxidoreductase, EC 1.5.1.20
   NADP + 5-Methyltetrahydrofolate <=> H+ + NADPH + 5-10-Methylenetetrahydrofolate  (cytosol_0)
   Genes: COBRAProtein214 [Eubacterium_rectale_M104_1.fna_assembly.RAST.CDS.3208]

2. 5,10-methylenetetrahydrofolate:NADP+ oxidoreductase, EC 1.5.1.5
   NADP + 5-10-Methylenetetrahydrofolate <=> NADPH + 5-10-Methenyltetrahydrofolate  (cytosol_0)
   Genes: COBRAProtein302 [Eubacterium_rectale_M104_1.fna_assembly.RAST.CDS.3332]

3. 5,10-Methenyltetrahydrofolate 5-hydrolase(decyclizing), EC 3.5.4.9
   H2O + 5-10-Methenyltetrahydrofolate <=> H+ + 10-Formyltetrahydrofolate  (cytosol_0)
   Genes: COBRAProtein302 [Eubacterium_rectale_M104_1.fna_assembly.RAST.CDS.3332]

4. rxn03005, EC 2.1.2.2
   2 H+ + Tetrahydrofolate + N-Formyl-GAR <=> H2O + 5-10-Methenyltetrahydrofolate + GAR  (cytosol_0)
   Genes: COBRAProtein483 [Eubacterium_rectale_M104_1.fna_assembly.RAST.CDS.2077]

5. S Aminomethyldihydrolipoylprotein 6S tetrahydrofolate aminomethyltransferase ammonia forming, EC 2.1.2.10
   H2O + 5-10-Methenyltetrahydrofolate <=> H+ + 5-Formyltetrahydrofolate  (cytosol_0)
   Genes: COBRAProtein276 [Eubacterium_rectale_M104_1.fna_assembly.RAST.CDS.2084] or COBRAProtein275 [Eubacterium_rectale_M104_1.fna_assembly.RAST.CDS.1040]

6. 5-Formyltetrahydrofolate cyclo-ligase (ADP-forming), EC 6.3.3.2
   ATP + 5-Formyltetrahydrofolate => ADP + Phosphate + 5-10-Methenyltetrahydrofolate  (cytosol_0)
   Genes: COBRAProtein463 [Eubacterium_rectale_M104_1.fna_assembly.RAST.CDS.2758]

7. Formate:tetrahydrofolate ligase (ADP-forming), EC 6.3.4.3
   ATP + Formate + Tetrahydrofolate => ADP + Phosphate + 10-Formyltetrahydrofolate  (cytosol_0)
   Genes: COBRAProtein479 [Eubacterium_rectale_M104_1.fna_assembly.RAST.CDS.3331]

8. 5,6,7,8-Tetrahydrofolate:NADP+ oxidoreductase, EC 1.5.1.3
   NADP + Tetrahydrofolate <=> H+ + NADPH + Dihydrofolate  (cytosol_0)
   Genes: COBRAProtein603 [Eubacterium_rectale_M104_1.fna_assembly.RAST.CDS.1905]

9. Dihydrofolate:NADP+ oxidoreductase, EC 1.5.1.3
   NADP + Dihydrofolate <=> H+ + NADPH + Folate  (cytosol_0)
   Genes: COBRAProtein603 [Eubacterium_rectale_M104_1.fna_assembly.RAST.CDS.1905]

Genes: COBRAProtein214, COBRAProtein302, COBRAProtein463, COBRAProtein479, COBRAProtein483, COBRAProtein276, COBRAProtein275, COBRAProtein603

Subsystem: One carbon pool by folate